Tyrosine metabolism in Streptococcus pneumoniae GA47283
Subsystem of AGORA2 Streptococcus pneumoniae GA47283, a genome-scale metabolic model of Streptococcus pneumoniae GA47283, version 2.01. It holds 3 reactions and 4 genes.

1. prephenate dehydrogenase (PPND), EC 1.3.1.12
   NAD+ + Prephenate => 3-(4-hydroxyphenyl)pyruvate + CO2 + NADH  (cytosol)
   Genes: 760832.3.1347_15.peg

2. Tyrosine Transaminase (TYRTA), EC 2.6.1.1, 2.6.1.5, 2.6.1.57, 2.6.1.9
   2-Oxoglutarate + L-tyrosine <=> 3-(4-hydroxyphenyl)pyruvate + L-glutamate  (cytosol)
   Genes: 760832.3.1476_21.peg or 760832.3.21_18.peg

3. PrephenateNADP+ oxidoreductase(decarboxylating) (PPND2), EC 1.3.1.13
   NADP+ + Prephenate => 3-(4-hydroxyphenyl)pyruvate + CO2 + NADPH  (cytosol)
   Genes: SPAR91_RS10065

Genes: 760832.3.1347_15.peg, SPAR91_RS10065, 760832.3.1476_21.peg, 760832.3.21_18.peg